One subsystem of 1138383.25 (emmamglass/ProbioticsAndWomensHealth), a genome-scale metabolic model of Mycobacterium paraintracellulare: 9 reactions and 23 genes.
The model file names no subsystems; reactions are grouped by the subsystem or pathway that their identifiers have in BiGG, VMH, KEGG or MetaCyc, so a group may be only a fragment of its pathway.
Identifiers like mchi:AN480_12515 are KEGG genes, often of other species, which seem to stand in for this genome's matching genes.

1. Cyanate Lyase, EC 4.2.1.104
   Cyanate + H+ + H2CO3 <-> CO2 + Carbamate  (cytosol)
   Genes: mchi:AN480_12515 or myo:OEM_44510

2. ATP:carbamate phosphotransferase, EC 2.7.2.2
   Carbamate + ATP <-> ADP + Carbamoylphosphate  (cytosol)
   Genes: mmm:W7S_16210 or fsy:FsymDg_3316 or haxi:HAALTHF_04080n or mit:OCO_32370

3. Nitrile aminohydrolase, EC 3.5.5.1, 3.5.5.2, 3.5.5.5
   R-CN + 2 H2O <-> NH3 + Carboxylic acid  (cytosol)
   Genes: mmm:W7S_20220

4. ethylnitronate:oxygen 2-oxidoreductase (nitrite-forming), EC 1.13.12.16
   Ethylnitronate + O2 + H+ + FMNH2 <-> H2O + FMN + Acetaldehyde + Nitrite  (cytosol)
   Genes: reh:H16_B0658 or mid:MIP_05270 or tbh:Tbon_12450 or mid:MIP_05020 or mir:OCQ_50100 or mmm:W7S_13670 or mir:OCQ_24810

5. ammonium-hydroxide:NADP+ oxidoreductase, EC 1.7.1.4
   3 NADH + 4 H+ + Nitrite -> NH4OH + H2O + 3 NAD  (cytosol)
   Genes: mchi:AN480_05130 or mid:MIP_07279 or mit:OCO_48110

6. Nitrite Reductase (No-Forming), EC 1.7.2.1
   H+ + Nitrite + Cytochrome c2+ <-> NO + H2O + Cytochrome c3+  (cytosol)
   Genes: mid:MIP_02743 or brv:CFK39_03585

7. Nitric-Oxide:Oxidized Azurin Oxidoreductase, EC 1.7.2.1
   Oxidized azurin + H2O + NO <-> Reduced azurin + H+ + Nitrite  (cytosol)
   Genes: mid:MIP_02743 or brv:CFK39_03585

8. Nitrite:ferredoxin oxidoreductase, EC 1.7.7.2
   H2O + Nitrite + 2 Oxidizedferredoxin <-> 3 H+ + Nitrate + 2 Reducedferredoxin  (cytosol)
   Genes: agv:OJF2_33350

9. reduced ferredoxin:dinitrogen oxidoreductase (ATP-hydrolysing), EC 1.18.6.1
   N2 + 16 H2O + 16 ATP + 8 Reducedferredoxin <-> H2 + 16 ADP + 16 Phosphate + 2 NH3 + 6 H+ + 8 Oxidizedferredoxin  (cytosol)
   Genes: geo:Geob_2455 or meg:DKB62_06280 or chd:Calhy_2145

Subsystem: Nitrogen metabolism